Pathway: Folate transport and metabolism - Clostridium botulinum H04402 065
KEGG pathway cbj04981
Organism: Clostridium botulinum H04402 065 (Prokaryotes > Bacteria > Clostridia > Clostridium)
Projected from a reference pathway through KEGG orthologs, so not all of it need apply to this organism.
Class: Organismal Systems > Digestive system

## Genes
H04402_02699: 5-formyltetrahydrofolate cyclo-ligase [K01934; EC 6.3.3.2]
H04402_02685: serine hydroxymethyltransferase [K00600; EC 2.1.2.1]
H04402_00826: thymidylate synthase [K00560; EC 2.1.1.45]
H04402_01692: 5-methyltetrahydrofolate--homocysteine methyltransferase [K00548; EC 2.1.1.13]
